# Cardiolipin Biosynthesis CL(i-14:0/15:0/i-16:0/25:0) (SMP0233183)

Organism: Homo sapiens
Category: Metabolite Pathway / Metabolic

## Summary
Cardiolipin (CL) is an important component of the inner mitochondrial membrane where it constitutes about 20% of the total lipid composition. It is essential for the optimal function of numerous enzymes that are involved in mitochondrial energy metabolism (Wikipedia). Cardiolipin biosynthesis occurs mainly in the mitochondria, but there also exists an alternative synthesis route for CDP-diacylglycerol that takes place in the endoplasmic reticulum. This second route may supplement this pathway. All membrane-localized enzymes are coloured dark green in the image. First, dihydroxyacetone phosphate (or glycerone phosphate) from glycolysis is used by the cytosolic enzyme glycerol-3-phosphate dehydrogenase [NAD(+)] to synthesize sn-glycerol 3-phosphate. Second, the mitochondrial outer membrane enzyme glycerol-3-phosphate acyltransferase esterifies an acyl-group to the sn-1 position of sn-glycerol 3-phosphate to form 1-acyl-sn-glycerol 3-phosphate (lysophosphatidic acid or LPA). Third, the enzyme 1-acyl-sn-glycerol-3-phosphate acyltransferase converts LPA into phosphatidic acid (PA or 1,2-diacyl-sn-glycerol 3-phosphate) by esterifying an acyl-group to the sn-2 position of the glycerol backbone. PA is then transferred to the inner mitochondrial membrane to continue cardiolipin synthesis. Fourth, magnesium-dependent phosphatidate cytidylyltransferase catalyzes the conversion of PA into CDP-diacylglycerol. Fifth, CDP-diacylglycerol--glycerol-3-phosphate 3-phosphatidyltransferase synthesizes phosphatidylglycerophosphate (PGP). Sixth, phosphatidylglycerophosphatase and protein-tyrosine phosphatase dephosphorylates PGP to form phosphatidylglycerol (PG). Last, cardiolipin synthase catalyzes the synthesis of cardiolipin by transferring a phosphatidyl group from a second CDP-diacylglycerol to PG. It requires a divalent metal cation cofactor.

## Reactions among these elements
1. Dihydroxyacetone phosphate + NADH => Glycerol 3-phosphate + NAD; catalysed by Glycerol-3-phosphate dehydrogenase [NAD(+)], cytoplasmic (GPD1)
2. Isotetradecanoyl-CoA + Glycerol 3-phosphate => Coenzyme A + LysoPA(i-14:0/0:0); catalysed by Glycerol-3-phosphate acyltransferase (GPAM)

## Proteins
Glycerol-3-phosphate dehydrogenase [NAD(+)], cytoplasmic (GPD1, P21695); 1-Acyl-sn-glycerol-3-phosphate acyltransferase epsilon (AGPAT5, Q9NUQ2); Phosphatidate cytidylyltransferase 2 (CDS2, O95674); CDP-diacylglycerol--glycerol-3-phosphate 3-phosphatidyltransferase, mitochondrial (PGS1, Q32NB8); Phosphatidylglycerophosphatase and protein-tyrosine phosphatase 1 (PTPMT1, Q8WUK0); Cardiolipin synthase (CRLS1, Q9UJA2); Glycerol-3-phosphate acyltransferase

## Genes in the diagram
GPAM

## Metabolites
Coenzyme A; Cytidine monophosphate; Cytidine triphosphate; Dihydroxyacetone phosphate; Glycerol 3-phosphate; Hydrogen Ion; Isotetradecanoyl-CoA; LysoPA(i-14:0/0:0); NAD; NADH; Pentadecanoyl-CoA; PG(16:0/16:0); Phosphate; Pyrophosphate; Water

## References
PMID 16678169, PMID 21173190, PMID 22409430, PMID 18238778, PMID 16460752, PMID 24549054, PMID 7772607, PMID 14702039, PMID 17974005